One subsystem of Putida (Unsaif/metabolic_modelling_advancements), a genome-scale metabolic model of Pseudomonas putida KT2440: 110 reactions and 64 genes.
The model file names no subsystems; reactions are grouped by the subsystem or pathway that their identifiers have in BiGG, VMH, KEGG or MetaCyc, so a group may be only a fragment of its pathway.

1. 3-oxoacyl-[acyl-carrier-protein] reductase (n-C4:0), EC 1.1.1.100
   Acetoacetyl-ACP + H+ + NADPH <=> (3R)-3-Hydroxyacyl-[acyl-carrier protein] + NADP+  (cytosol)
   Genes: NP_742595.1 or NP_742744.1 or NP_744007.1 or NP_744068.1 or NP_744098.1 or NP_744324.1 or NP_744867.1 or NP_744927.1

2. 3-hydroxyacyl-[acyl-carrier-protein] dehydratase (n-C4:0), EC 4.2.1.58
   (3R)-3-Hydroxyacyl-[acyl-carrier protein] => But-2-enoyl-[acyl-carrier protein] + H2O  (cytosol)
   Genes: NP_743759.1 or NP_746291.1

3. Enoyl-[acyl-carrier-protein] reductase (NADH) (n-C4:0), EC 2.3.1.-
   But-2-enoyl-[acyl-carrier protein] + H+ + NADH => Butyryl-ACP (n-C4:0ACP) + NAD+  (cytosol)
   Genes: NP_745957.1

4. 3-oxoacyl-[acyl-carrier-protein] synthase (n-C6:0), EC 2.3.1.86
   Butyryl-ACP (n-C4:0ACP) + H+ + Malonyl-[acyl-carrier protein] => 3-Oxohexanoyl-[acyl-carrier protein] + Acyl carrier protein + CO2  (cytosol)
   Genes: NP_744070.1 or NP_745446.3 or NP_746292.1 or NP_746654.1

5. 3-oxoacyl-[acyl-carrier-protein] reductase (n-C6:0), EC 2.3.1.86
   3-Oxohexanoyl-[acyl-carrier protein] + H+ + NADPH <=> (R)-3-Hydroxyhexanoyl-[acyl-carrier protein] + NADP+  (cytosol)
   Genes: NP_742595.1 or NP_742744.1 or NP_744007.1 or NP_744068.1 or NP_744098.1 or NP_744324.1 or NP_744867.1 or NP_744927.1

6. 3-hydroxyacyl-[acyl-carrier-protein] dehydratase (n-C6:0), EC 4.2.1.59
   (R)-3-Hydroxyhexanoyl-[acyl-carrier protein] => H2O + Trans-Hex-2-enoyl-[acyl-carrier protein]  (cytosol)
   Genes: NP_743759.1 or NP_746291.1

7. Enoyl-[acyl-carrier-protein] reductase (NADH) (n-C6:0), EC 2.3.1.-
   H+ + NADH + Trans-Hex-2-enoyl-[acyl-carrier protein] => Hexanoyl-ACP (n-C6:0ACP) + NAD+  (cytosol)
   Genes: NP_745957.1

8. 3-oxoacyl-[acyl-carrier-protein] synthase (n-C8:0), EC 2.3.1.86
   H+ + Hexanoyl-ACP (n-C6:0ACP) + Malonyl-[acyl-carrier protein] => 3-Oxooctanoyl-[acyl-carrier protein] + Acyl carrier protein + CO2  (cytosol)
   Genes: NP_744070.1 or NP_745446.3 or NP_746292.1 or NP_746654.1

9. 3-oxoacyl-[acyl-carrier-protein] reductase (n-C8:0), EC 2.3.1.86
   3-Oxooctanoyl-[acyl-carrier protein] + H+ + NADPH <=> (R)-3-Hydroxyoctanoyl-[acyl-carrier protein] + NADP+  (cytosol)
   Genes: NP_742595.1 or NP_742744.1 or NP_744007.1 or NP_744068.1 or NP_744098.1 or NP_744324.1 or NP_744867.1 or NP_744927.1

10. 3-hydroxyacyl-[acyl-carrier-protein] dehydratase (n-C8:0), EC 4.2.1.59
   (R)-3-Hydroxyoctanoyl-[acyl-carrier protein] => H2O + Trans-Oct-2-enoyl-[acyl-carrier protein]  (cytosol)
   Genes: NP_743759.1 or NP_746291.1

11. Enoyl-[acyl-carrier-protein] reductase (NADH) (n-C8:0), EC 2.3.1.-
   H+ + NADH + Trans-Oct-2-enoyl-[acyl-carrier protein] => NAD+ + Octanoyl-ACP (n-C8:0ACP)  (cytosol)
   Genes: NP_745957.1

12. 3-oxoacyl-[acyl-carrier-protein] synthase (n-C10:0), EC 2.3.1.86
   H+ + Malonyl-[acyl-carrier protein] + Octanoyl-ACP (n-C8:0ACP) => 3-Oxodecanoyl-[acyl-carrier protein] + Acyl carrier protein + CO2  (cytosol)
   Genes: NP_744070.1 or NP_745446.3 or NP_746292.1 or NP_746654.1

13. 3-oxoacyl-[acyl-carrier-protein] reductase (n-C10:0), EC 2.3.1.86
   3-Oxodecanoyl-[acyl-carrier protein] + H+ + NADPH <=> (R)-3-Hydroxydecanoyl-[acyl-carrier protein] + NADP+  (cytosol)
   Genes: NP_742595.1 or NP_742744.1 or NP_744007.1 or NP_744068.1 or NP_744098.1 or NP_744324.1 or NP_744867.1 or NP_744927.1

14. 3-hydroxyacyl-[acyl-carrier-protein] dehydratase (n-C10:0), EC 4.2.1.59
   (R)-3-Hydroxydecanoyl-[acyl-carrier protein] => H2O + Trans-Dec-2-enoyl-[acyl-carrier protein]  (cytosol)
   Genes: NP_743759.1 or NP_746291.1

15. Enoyl-[acyl-carrier-protein] reductase (NADH) (n-C10:0), EC 2.3.1.-
   H+ + NADH + Trans-Dec-2-enoyl-[acyl-carrier protein] => Decanoyl-ACP (n-C10:0ACP) + NAD+  (cytosol)
   Genes: NP_745957.1

16. 3-oxoacyl-[acyl-carrier-protein] synthase (n-C12:0), EC 2.3.1.86
   Decanoyl-ACP (n-C10:0ACP) + H+ + Malonyl-[acyl-carrier protein] => 3-Oxododecanoyl-[acyl-carrier protein] + Acyl carrier protein + CO2  (cytosol)
   Genes: NP_744070.1 or NP_745446.3 or NP_746292.1 or NP_746654.1

17. 3-oxoacyl-[acyl-carrier-protein] reductase (n-C12:0), EC 2.3.1.86
   3-Oxododecanoyl-[acyl-carrier protein] + H+ + NADPH <=> (R)-3-Hydroxydodecanoyl-[acyl-carrier protein] + NADP+  (cytosol)
   Genes: NP_742595.1 or NP_742744.1 or NP_744007.1 or NP_744068.1 or NP_744098.1 or NP_744324.1 or NP_744867.1 or NP_744927.1

18. 3-hydroxyacyl-[acyl-carrier-protein] dehydratase (n-C12:0), EC 4.2.1.59
   (R)-3-Hydroxydodecanoyl-[acyl-carrier protein] => H2O + Trans-Dodec-2-enoyl-[acyl-carrier protein]  (cytosol)
   Genes: NP_743759.1 or NP_746291.1

19. Enoyl-[acyl-carrier-protein] reductase (NADH) (n-C12:0), EC 2.3.1.-
   H+ + NADH + Trans-Dodec-2-enoyl-[acyl-carrier protein] => Dodecanoyl-ACP (n-C12:0ACP) + NAD+  (cytosol)
   Genes: NP_745957.1

20. 3-oxoacyl-[acyl-carrier-protein] synthase (n-C14:0), EC 2.3.1.86
   Dodecanoyl-ACP (n-C12:0ACP) + H+ + Malonyl-[acyl-carrier protein] => 3-Oxotetradecanoyl-[acyl-carrier protein] + Acyl carrier protein + CO2  (cytosol)
   Genes: NP_744070.1 or NP_745446.3 or NP_746292.1 or NP_746654.1

21. 3-oxoacyl-[acyl-carrier-protein] reductase (n-C14:0), EC 2.3.1.86
   3-Oxotetradecanoyl-[acyl-carrier protein] + H+ + NADPH <=> (R)-3-Hydroxytetradecanoyl-[acyl-carrier protein] + NADP+  (cytosol)
   Genes: NP_742595.1 or NP_742744.1 or NP_744007.1 or NP_744068.1 or NP_744098.1 or NP_744324.1 or NP_744867.1 or NP_744927.1

22. 3-hydroxyacyl-[acyl-carrier-protein] dehydratase (n-C14:0), EC 4.2.1.59
   (R)-3-Hydroxytetradecanoyl-[acyl-carrier protein] => H2O + Trans-Tetradec-2-enoyl-[acyl-carrier protein]  (cytosol)
   Genes: NP_743759.1 or NP_746291.1

23. Enoyl-[acyl-carrier-protein] reductase (NADH) (n-C14:0), EC 2.3.1.-
   H+ + NADH + Trans-Tetradec-2-enoyl-[acyl-carrier protein] => Myristoyl-ACP (n-C14:0ACP) + NAD+  (cytosol)
   Genes: NP_745957.1

24. 3-oxoacyl-[acyl-carrier-protein] synthase (n-C16:0), EC 2.3.1.86
   H+ + Malonyl-[acyl-carrier protein] + Myristoyl-ACP (n-C14:0ACP) => 3-Oxohexadecanoyl-[acyl-carrier protein] + Acyl carrier protein + CO2  (cytosol)
   Genes: NP_744070.1 or NP_745446.3 or NP_746292.1 or NP_746654.1

25. 3-oxoacyl-[acyl-carrier-protein] reductase (n-C16:0), EC 2.3.1.86
   3-Oxohexadecanoyl-[acyl-carrier protein] + H+ + NADPH <=> R-3-hydroxypalmitoyl-[acyl-carrier protein] + NADP+  (cytosol)
   Genes: NP_742595.1 or NP_742744.1 or NP_744007.1 or NP_744068.1 or NP_744098.1 or NP_744324.1 or NP_744867.1 or NP_744927.1

26. 3-hydroxyacyl-[acyl-carrier-protein] dehydratase (n-C16:0), EC 4.2.1.59
   R-3-hydroxypalmitoyl-[acyl-carrier protein] => H2O + Trans-Hexadec-2-enoyl-[acyl-carrier protein]  (cytosol)
   Genes: NP_743759.1 or NP_746291.1

27. Enoyl-[acyl-carrier-protein] reductase (NADH) (n-C16:0), EC 1.3.1.9
   H+ + NADH + Trans-Hexadec-2-enoyl-[acyl-carrier protein] => NAD+ + Palmitoyl-ACP (n-C16:0ACP)  (cytosol)
   Genes: NP_745957.1

28. 3-oxoacyl-[acyl-carrier-protein] synthase (n-C18:0), EC 2.3.1.41
   H+ + Malonyl-[acyl-carrier protein] + Palmitoyl-ACP (n-C16:0ACP) => 3-Oxooctadecanoyl-[acyl-carrier protein] + Acyl carrier protein + CO2  (cytosol)
   Genes: NP_745446.3 or NP_746292.1 or NP_746654.1

29. 3-oxoacyl-[acyl-carrier-protein] reductase (n-C18:0), EC 1.1.1.100
   3-Oxooctadecanoyl-[acyl-carrier protein] + H+ + NADPH <=> (R)-3-Hydroxyoctadecanoyl-[acyl-carrier protein] + NADP+  (cytosol)
   Genes: NP_742595.1 or NP_742744.1 or NP_744007.1 or NP_744068.1 or NP_744098.1 or NP_744324.1 or NP_744867.1 or NP_744927.1

30. 3-hydroxyacyl-[acyl-carrier-protein] dehydratase (n-C18:0), EC 4.2.1.61
   (R)-3-Hydroxyoctadecanoyl-[acyl-carrier protein] => H2O + Trans-octadec-2-enoyl-[acyl-carrier protein]  (cytosol)
   Genes: NP_743759.1 or NP_746291.1

31. Enoyl-[acyl-carrier-protein] reductase (NADH) (n-C18:0), EC 1.3.1.9
   H+ + NADH + Trans-octadec-2-enoyl-[acyl-carrier protein] => NAD+ + Octadecanoyl-ACP (n-C18:0ACP)  (cytosol)
   Genes: NP_745957.1

32. Acyl-[acyl-carrier-protein] synthetase (n-C14:0), EC 6.2.1.20
   Acyl carrier protein + ATP + Tetradecanoate (n-C14:0) => AMP + Myristoyl-ACP (n-C14:0ACP) + Diphosphate  (cytosol)
   Genes: NP_743857.1

33. Fatty-acyl-ACP hydrolase, EC 3.1.2.14
   H2O + Myristoyl-ACP (n-C14:0ACP) => Acyl carrier protein + H+ + Tetradecanoate (n-C14:0)  (cytosol)
   Genes: NP_743083.1

34. Acyl-[acyl-carrier-protein] synthetase  (n-C14:1), EC 6.2.1.20
   Acyl carrier protein + ATP + Tetradecenoate (n-C14:1) => AMP + Diphosphate + Cis-tetradec-7-enoyl-[acyl-carrier protein] (n-C14:1)  (cytosol)
   Genes: NP_743857.1

35. 3-oxoacyl-[acyl-carrier-protein] synthase (n-C16:1), EC 2.3.1.41
   H+ + Malonyl-[acyl-carrier protein] + Cis-tetradec-7-enoyl-[acyl-carrier protein] (n-C14:1) => 3-oxo-cis-palm-9-eoyl-[acyl-carrier protein] + Acyl carrier protein + CO2  (cytosol)
   Genes: NP_745446.3 or NP_746292.1 or NP_746654.1

36. 3-oxoacyl-[acyl-carrier-protein] reductase (n-C16:1), EC 1.1.1.100
   3-oxo-cis-palm-9-eoyl-[acyl-carrier protein] + H+ + NADPH => (R)-3-hydroxy-cis-palm-9-eoyl-[acyl-carrier protein] + NADP+  (cytosol)
   Genes: NP_742595.1 or NP_742744.1 or NP_744007.1 or NP_744068.1 or NP_744098.1 or NP_744324.1 or NP_744867.1 or NP_744927.1

37. 3-hydroxyacyl-[acyl-carrier-protein] dehydratase (n-C16:1), EC 4.2.1.61
   (R)-3-hydroxy-cis-palm-9-eoyl-[acyl-carrier protein] => H2O + Trans-3-cis-9-palmitoleoyl-[acyl-carrier protein]  (cytosol)
   Genes: NP_743759.1 or NP_746291.1

38. Enoyl-[acyl-carrier-protein] reductase (NADH) (n-C16:1), EC 1.3.1.9
   H+ + NADH + Trans-3-cis-9-palmitoleoyl-[acyl-carrier protein] => Cis-hexadec-9-enoyl-[acyl-carrier protein] (n-C16:1) + NAD+  (cytosol)
   Genes: NP_745957.1

39. 3-oxoacyl-[acyl-carrier-protein] synthase (n-C18:1), EC 2.3.1.179
   H+ + Cis-hexadec-9-enoyl-[acyl-carrier protein] (n-C16:1) + Malonyl-[acyl-carrier protein] => 3-oxo-cis-vacc-11-enoyl-[acyl-carrier protein] + Acyl carrier protein + CO2  (cytosol)
   Genes: NP_745446.3 or NP_746292.1 or NP_746654.1

40. 3-oxoacyl-[acyl-carrier-protein] reductase (n-C18:1), EC 1.1.1.100
   3-oxo-cis-vacc-11-enoyl-[acyl-carrier protein] + H+ + NADPH => (R)-3-hydroxy-cis-vacc-11-enoyl-[acyl-carrier protein] + NADP+  (cytosol)
   Genes: NP_742595.1 or NP_742744.1 or NP_744007.1 or NP_744068.1 or NP_744098.1 or NP_744324.1 or NP_744867.1 or NP_744927.1

41. 3-hydroxyacyl-[acyl-carrier-protein] dehydratase (n-C18:1), EC 4.2.1.61
   (R)-3-hydroxy-cis-vacc-11-enoyl-[acyl-carrier protein] => H2O + Trans-3-cis-11-vacceoyl-[acyl-carrier protein]  (cytosol)
   Genes: NP_743759.1 or NP_746291.1

42. Enoyl-[acyl-carrier-protein] reductase (NADH) (n-C18:1), EC 1.3.1.9
   H+ + NADH + Trans-3-cis-11-vacceoyl-[acyl-carrier protein] => NAD+ + Cis-octadec-11-enoyl-[acyl-carrier protein] (n-C18:1)  (cytosol)
   Genes: NP_745957.1

43. Acyl-[acyl-carrier-protein] synthetase  (n-C16:0), EC 6.2.1.20
   Acyl carrier protein + ATP + Hexadecanoate (n-C16:0) => AMP + Palmitoyl-ACP (n-C16:0ACP) + Diphosphate  (cytosol)
   Genes: NP_743857.1

44. Fatty-acyl-ACP hydrolase, EC 3.1.2.14
   H2O + Palmitoyl-ACP (n-C16:0ACP) => Acyl carrier protein + H+ + Hexadecanoate (n-C16:0)  (cytosol)
   Genes: NP_743083.1

45. Acyl-[acyl-carrier-protein] synthetase  (n-C16:1)
   Acyl carrier protein + ATP + Hexadecenoate (n-C16:1) => AMP + Cis-hexadec-9-enoyl-[acyl-carrier protein] (n-C16:1) + Diphosphate  (cytosol)
   Genes: NP_743857.1

46. Fatty-acyl-ACP hydrolase, EC 3.1.2.14
   H2O + Cis-hexadec-9-enoyl-[acyl-carrier protein] (n-C16:1) => Acyl carrier protein + H+ + Hexadecenoate (n-C16:1)  (cytosol)
   Genes: NP_743083.1

47. Acyl-[acyl-carrier-protein] synthetase  (n-C18:1)
   Acyl carrier protein + ATP + Octadecenoate (n-C18:1) => AMP + Cis-octadec-11-enoyl-[acyl-carrier protein] (n-C18:1) + Diphosphate  (cytosol)
   Genes: NP_743857.1

48. Acyl-[acyl-carrier-protein] synthetase  (n-C18:0), EC 6.2.1.20
   Acyl carrier protein + ATP + Octadecanoate (n-C18:0) => AMP + Octadecanoyl-ACP (n-C18:0ACP) + Diphosphate  (cytosol)
   Genes: NP_743857.1

49. Acyl-[acyl-carrier-protein] synthetase  (n-C12:0), EC 6.2.1.
   Acyl carrier protein + ATP + Dodecanoate (n-C12:0) => AMP + Dodecanoyl-ACP (n-C12:0ACP) + Diphosphate  (cytosol)
   Genes: NP_743857.1

50. Fatty-acyl-ACP hydrolase, EC 3.1.2.21
   Dodecanoyl-ACP (n-C12:0ACP) + H2O => Acyl carrier protein + Dodecanoate (n-C12:0) + H+  (cytosol)
   Genes: NP_743083.1

51. Acyl-[acyl-carrier-protein] synthetase  (n-C10:0), EC 6.2.1.20
   Acyl carrier protein + ATP + Decanoate (n-C10:0) => AMP + Decanoyl-ACP (n-C10:0ACP) + Diphosphate  (cytosol)
   Genes: NP_743857.1

52. Fatty-acyl-ACP hydrolase, EC 3.1.2.21
   Decanoyl-ACP (n-C10:0ACP) + H2O => Acyl carrier protein + Decanoate (n-C10:0) + H+  (cytosol)
   Genes: NP_743083.1

53. Acyl-[acyl-carrier-protein] synthetase  (n-C8:0), EC 6.2.1.
   Acyl carrier protein + ATP + Octanoate (n-C8:0) => AMP + Octanoyl-ACP (n-C8:0ACP) + Diphosphate  (cytosol)
   Genes: NP_743857.1

54. Fatty-acyl-ACP hydrolase, EC 3.1.2.21
   H2O + Octanoyl-ACP (n-C8:0ACP) => Acyl carrier protein + H+ + Octanoate (n-C8:0)  (cytosol)
   Genes: NP_743083.1

55. Fatty-acyl-ACP hydrolase, EC 3.1.2.14
   H2O + Cis-tetradec-7-enoyl-[acyl-carrier protein] (n-C14:1) => Acyl carrier protein + H+ + Tetradecenoate (n-C14:1)  (cytosol)
   Genes: NP_743083.1

56. Trans-2-decenoyl-ACP isomerase
   Trans-Dec-2-enoyl-[acyl-carrier protein] <=> Cis-dec-3-enoyl-[acyl-carrier protein] (n-C10:1)  (cytosol)
   Genes: NP_746291.1

57. 3-oxoacyl-[acyl-carrier-protein] synthase (n-C12:1), EC 2.3.1.41
   Cis-dec-3-enoyl-[acyl-carrier protein] (n-C10:1) + H+ + Malonyl-[acyl-carrier protein] => 3-oxo-cis-dodec-5-enoyl-[acyl-carrier protein] + Acyl carrier protein + CO2  (cytosol)
   Genes: NP_745446.3 or NP_746292.1 or NP_746654.1

58. 3-oxoacyl-[acyl-carrier-protein] reductase (n-C12:1), EC 1.1.1.100
   3-oxo-cis-dodec-5-enoyl-[acyl-carrier protein] + H+ + NADPH => (R)-3-hydroxy-cis-dodec-5-enoyl-[acyl-carrier protein] + NADP+  (cytosol)
   Genes: NP_742595.1 or NP_742744.1 or NP_744007.1 or NP_744068.1 or NP_744098.1 or NP_744324.1 or NP_744867.1 or NP_744927.1

59. 3-hydroxyacyl-[acyl-carrier-protein] dehydratase (n-C12:1), EC 4.2.1.61
   (R)-3-hydroxy-cis-dodec-5-enoyl-[acyl-carrier protein] => H2O + Trans-3-cis-5-dodecenoyl-[acyl-carrier protein]  (cytosol)
   Genes: NP_743759.1 or NP_746291.1

60. Enoyl-[acyl-carrier-protein] reductase (NADH) (n-C12:1), EC 1.3.1.9
   H+ + NADH + Trans-3-cis-5-dodecenoyl-[acyl-carrier protein] => Cis-dodec-5-enoyl-[acyl-carrier protein] (n-C12:1) + NAD+  (cytosol)
   Genes: NP_745957.1

61. 3-oxoacyl-[acyl-carrier-protein] synthase (n-C14:1), EC 2.3.1.41
   Cis-dodec-5-enoyl-[acyl-carrier protein] (n-C12:1) + H+ + Malonyl-[acyl-carrier protein] => 3-oxo-cis-myristol-7-eoyl-[acyl-carrier protein] + Acyl carrier protein + CO2  (cytosol)
   Genes: NP_745446.3 or NP_746292.1 or NP_746654.1

62. 3-oxoacyl-[acyl-carrier-protein] reductase (n-C14:1), EC 1.1.1.100
   3-oxo-cis-myristol-7-eoyl-[acyl-carrier protein] + H+ + NADPH => (R)-3-hydroxy-cis-myristol-7-eoyl-[acyl-carrier protein] + NADP+  (cytosol)
   Genes: NP_742595.1 or NP_742744.1 or NP_744007.1 or NP_744068.1 or NP_744098.1 or NP_744324.1 or NP_744867.1 or NP_744927.1

63. 3-hydroxyacyl-[acyl-carrier-protein] dehydratase (n-C14:1), EC 4.2.1.61
   (R)-3-hydroxy-cis-myristol-7-eoyl-[acyl-carrier protein] => H2O + Trans-3-cis-7-myristoleoyl-[acyl-carrier protein]  (cytosol)
   Genes: NP_743759.1 or NP_746291.1

64. Enoyl-[acyl-carrier-protein] reductase (NADH) (n-C14:1), EC 1.3.1.9
   H+ + NADH + Trans-3-cis-7-myristoleoyl-[acyl-carrier protein] => NAD+ + Cis-tetradec-7-enoyl-[acyl-carrier protein] (n-C14:1)  (cytosol)
   Genes: NP_745957.1

65. D-alanine-D-alanine ligase (reversible), EC 6.3.2.4
   2 D-Alanine + ATP <=> ADP + D-Alanyl-D-alanine + H+ + Phosphate  (cytosol)
   Genes: NP_743498.1 or NP_746461.1 or YP_009237146.1

66. UDP-N-acetylmuramoyl-L-alanyl-D-glutamyl-meso-2,6-diaminopimeloyl-D-alanyl-D-alanine synthetase, EC 6.3.2.10
   D-Alanyl-D-alanine + ATP + UDP-N-acetylmuramoyl-L-alanyl-D-gamma-glutamyl-meso-2,6-diaminopimelate => ADP + H+ + Phosphate + UDP-N-acetylmuramoyl-L-alanyl-D-glutamyl-meso-2,6-diaminopimeloyl-D-alanyl-D-alanine  (cytosol)
   Genes: NP_743492.1

67. Phospho-N-acetylmuramoyl-pentapeptide-transferase (meso-2,6-diaminopimelate), EC 2.7.8.13
   Undecaprenyl phosphate + UDP-N-acetylmuramoyl-L-alanyl-D-glutamyl-meso-2,6-diaminopimeloyl-D-alanyl-D-alanine => Undecaprenyl-diphospho-N-acetylmuramoyl-L-alanyl-D-glutamyl-meso-2,6-diaminopimeloyl-D-alanyl-D-alanine + UMP  (cytosol)
   Genes: NP_743493.1

68. UDP-N-acetylglucosamine-N-acetylmuramyl-(pentapeptide)pyrophosphoryl-undecaprenol N-acetylglucosamine transferase, EC 2.4.1.227
   UDP-N-acetyl-D-glucosamine + Undecaprenyl-diphospho-N-acetylmuramoyl-L-alanyl-D-glutamyl-meso-2,6-diaminopimeloyl-D-alanyl-D-alanine => H+ + Undecaprenyl-diphospho-N-acetylmuramoyl-(N-acetylglucosamine)-L-ala-D-glu-meso-2,6-diaminopimeloyl-D-ala-D-ala + UDP  (cytosol)
   Genes: NP_743496.1

69. Ethanolamine ammonia-lyase, EC 4.3.1.7
   Ethanolamine => Acetaldehyde + Ammonium  (cytosol)
   Genes: NP_742705.1 and NP_742706.1

70. Fatty-acid-CoA ligase (decanoate transport via vectoral Co-A coupling)
   ATP [cytosol] + CoA [cytosol] + Decanoate (n-C10:0) [periplasm] + H+ [periplasm] => AMP [cytosol] + Decanoyl-CoA (n-C10:0CoA) [cytosol] + H+ [cytosol] + Diphosphate [cytosol]
   Genes: NP_742924.1 or NP_744188.2 or NP_744362.1 or NP_744853.1 or NP_745596.1 or NP_746658.1 or NP_746659.1

71. Fatty-acid-CoA thioesterase (decanoate), EC 3.1.2.2
   Decanoyl-CoA (n-C10:0CoA) + H2O => CoA + Decanoate (n-C10:0) + H+  (cytosol)
   Genes: NP_746868.1

72. Fatty-acid-CoA ligase (dodecanoate transport via vectoral Co-A coupling)
   ATP [cytosol] + CoA [cytosol] + Dodecanoate (n-C12:0) [periplasm] + H+ [periplasm] => AMP [cytosol] + Dodecanoyl-CoA (n-C12:0CoA) [cytosol] + H+ [cytosol] + Diphosphate [cytosol]
   Genes: NP_742924.1 or NP_744188.2 or NP_744362.1 or NP_744853.1 or NP_745596.1 or NP_746658.1 or NP_746659.1

73. Fatty-acid-CoA thioesterase (dodecanoate), EC 3.1.2.2
   Dodecanoyl-CoA (n-C12:0CoA) + H2O => CoA + Dodecanoate (n-C12:0) + H+  (cytosol)
   Genes: NP_746868.1

74. Fatty-acid-CoA ligase (tetradecanoate transport via vectoral Co-A coupling)
   ATP [cytosol] + CoA [cytosol] + H+ [periplasm] + Tetradecanoate (n-C14:0) [periplasm] => AMP [cytosol] + H+ [cytosol] + Diphosphate [cytosol] + Tetradecanoyl-CoA (n-C14:0CoA) [cytosol]
   Genes: NP_742924.1 or NP_744188.2 or NP_744362.1 or NP_744853.1 or NP_745596.1 or NP_746658.1 or NP_746659.1

75. Fatty-acid-CoA thioesterase (tetradecanoate), EC 3.1.2.2
   H2O + Tetradecanoyl-CoA (n-C14:0CoA) => CoA + H+ + Tetradecanoate (n-C14:0)  (cytosol)
   Genes: NP_746868.1 or NP_747457.1

76. Fatty-acid-CoA ligase (tetradecenoate transport via vectoral Co-A coupling)
   ATP [cytosol] + CoA [cytosol] + H+ [periplasm] + Tetradecenoate (n-C14:1) [periplasm] => AMP [cytosol] + H+ [cytosol] + Diphosphate [cytosol] + Tetradecenoyl-CoA (n-C14:1CoA) [cytosol]
   Genes: NP_742924.1 or NP_744188.2 or NP_744853.1 or NP_745596.1

77. Fatty-acid-CoA thioesterase (tetradecenoate)
   H2O + Tetradecenoyl-CoA (n-C14:1CoA) => CoA + H+ + Tetradecenoate (n-C14:1)  (cytosol)
   Genes: NP_746868.1

78. Fatty-acid-CoA ligase (hexadecanoate transport via vectoral Co-A coupling)
   ATP [cytosol] + CoA [cytosol] + H+ [periplasm] + Hexadecanoate (n-C16:0) [periplasm] => AMP [cytosol] + H+ [cytosol] + Palmitoyl-CoA (n-C16:0CoA) [cytosol] + Diphosphate [cytosol]
   Genes: NP_742924.1 or NP_744188.2 or NP_744362.1 or NP_744853.1 or NP_745596.1 or NP_746658.1 or NP_746659.1

79. Fatty-acid-CoA thioesterase (hexadecanoate), EC 3.1.2.22
   H2O + Palmitoyl-CoA (n-C16:0CoA) => CoA + H+ + Hexadecanoate (n-C16:0)  (cytosol)
   Genes: NP_746868.1 or NP_747457.1

80. Fatty-acid-CoA ligase (hexadecenoate transport via vectoral Co-A coupling)
   ATP [cytosol] + CoA [cytosol] + H+ [periplasm] + Hexadecenoate (n-C16:1) [periplasm] => AMP [cytosol] + H+ [cytosol] + Hexadecenoyl-CoA (n-C16:1CoA) [cytosol] + Diphosphate [cytosol]
   Genes: NP_742924.1 or NP_744188.2 or NP_744853.1 or NP_745596.1

81. Fatty-acid-CoA thioesterase (hexadecenoate)
   H2O + Hexadecenoyl-CoA (n-C16:1CoA) => CoA + H+ + Hexadecenoate (n-C16:1)  (cytosol)
   Genes: NP_746868.1 or NP_747457.1

82. Fatty-acid-CoA ligase (octadecanoate transport via vectoral Co-A coupling)
   ATP [cytosol] + CoA [cytosol] + H+ [periplasm] + Octadecanoate (n-C18:0) [periplasm] => AMP [cytosol] + H+ [cytosol] + Diphosphate [cytosol] + Stearoyl-CoA (n-C18:0CoA) [cytosol]
   Genes: NP_742924.1 or NP_744188.2 or NP_744853.1 or NP_745596.1

83. Fatty-acid-CoA thioesterase (octadecanoate), EC 3.1.2.2
   H2O + Stearoyl-CoA (n-C18:0CoA) => CoA + H+ + Octadecanoate (n-C18:0)  (cytosol)
   Genes: NP_746868.1

84. Fatty-acid-CoA ligase (octadecenoate transport via vectoral Co-A coupling)
   ATP [cytosol] + CoA [cytosol] + H+ [periplasm] + Octadecenoate (n-C18:1) [periplasm] => AMP [cytosol] + H+ [cytosol] + Octadecenoyl-CoA (n-C18:1CoA) [cytosol] + Diphosphate [cytosol]
   Genes: NP_742924.1 or NP_744188.2 or NP_744853.1 or NP_745596.1

85. Fatty-acid-CoA thioesterase (octadecenoate)
   H2O + Octadecenoyl-CoA (n-C18:1CoA) => CoA + H+ + Octadecenoate (n-C18:1)  (cytosol)
   Genes: NP_746868.1

86. Fatty-acid-CoA ligase (hexanoate transport via vectoral Co-A coupling)
   ATP [cytosol] + CoA [cytosol] + H+ [periplasm] + Hexanoate (n-C6:0) [periplasm] => AMP [cytosol] + H+ [cytosol] + Hexanoyl-CoA (n-C6:0CoA) [cytosol] + Diphosphate [cytosol]
   Genes: NP_742924.1 or NP_744188.2 or NP_744362.1 or NP_744853.1 or NP_745596.1 or NP_746658.1 or NP_746659.1

87. Fatty-acid-CoA thioesterase (hexanoate)
   H2O + Hexanoyl-CoA (n-C6:0CoA) => CoA + H+ + Hexanoate (n-C6:0)  (cytosol)
   Genes: NP_746868.1

88. Fatty-acid-CoA ligase (octanoate transport via vectoral Co-A coupling)
   ATP [cytosol] + CoA [cytosol] + H+ [periplasm] + Octanoate (n-C8:0) [periplasm] => AMP [cytosol] + H+ [cytosol] + Octanoyl-CoA (n-C8:0CoA) [cytosol] + Diphosphate [cytosol]
   Genes: NP_742924.1 or NP_744188.2 or NP_744362.1 or NP_744853.1 or NP_745596.1 or NP_746658.1 or NP_746659.1

89. Fatty-acid-CoA thioesterase (octanoate)
   H2O + Octanoyl-CoA (n-C8:0CoA) => CoA + H+ + Octanoate (n-C8:0)  (cytosol)
   Genes: NP_746868.1

90. Glucosamine-1-phosphate N-acetyltransferase, EC 2.3.1.157
   Acetyl-CoA + D-Glucosamine 1-phosphate => N-Acetyl-D-glucosamine 1-phosphate + CoA + H+  (cytosol)
   Genes: NP_742887.1 or NP_747511.1

91. UDP-N-acetylglucosamine diphosphorylase, EC 2.7.7.23
   N-Acetyl-D-glucosamine 1-phosphate + H+ + UTP => Diphosphate + UDP-N-acetyl-D-glucosamine  (cytosol)
   Genes: NP_742887.1 or NP_747511.1

92. UDP-N-acetylglucosamine 1-carboxyvinyltransferase, EC 2.5.1.7
   Phosphoenolpyruvate + UDP-N-acetyl-D-glucosamine => Phosphate + UDP-N-acetyl-3-O-(1-carboxyvinyl)-D-glucosamine  (cytosol)
   Genes: NP_743125.1

93. UDP-N-acetylenolpyruvoylglucosamine reductase, EC 1.3.1.98
   H+ + NADPH + UDP-N-acetyl-3-O-(1-carboxyvinyl)-D-glucosamine => NADP+ + UDP-N-acetylmuramate  (cytosol)
   Genes: NP_744059.1

94. UDP-N-acetylmuramoyl-L-alanine synthetase, EC 6.3.2.8
   L-Alanine + ATP + UDP-N-acetylmuramate => ADP + H+ + Phosphate + UDP-N-acetylmuramoyl-L-alanine  (cytosol)
   Genes: NP_743497.1

95. UDP-N-acetylmuramoyl-L-alanyl-D-glutamate synthetase, EC 6.3.2.9
   ATP + D-Glutamate + UDP-N-acetylmuramoyl-L-alanine => ADP + H+ + Phosphate + UDP-N-acetylmuramoyl-L-alanyl-D-glutamate  (cytosol)
   Genes: NP_743494.1

96. UDP-N-acetylmuramoyl-L-alanyl-D-glutamyl-meso-2,6-diaminopimelate synthetase, EC 6.3.2.13
   Meso-2,6-Diaminoheptanedioate + ATP + UDP-N-acetylmuramoyl-L-alanyl-D-glutamate => ADP + H+ + Phosphate + UDP-N-acetylmuramoyl-L-alanyl-D-gamma-glutamyl-meso-2,6-diaminopimelate  (cytosol)
   Genes: NP_743491.1

97. Glucose-1-phosphate thymidylyltransferase, EC 2.7.7.24
   DTTP + D-Glucose 1-phosphate + H+ => DTDPglucose + Diphosphate  (cytosol)
   Genes: NP_743934.1 or NP_743939.1

98. DTDPglucose 4,6-dehydratase, EC 4.2.1.46
   DTDPglucose => DTDP-4-dehydro-6-deoxy-D-glucose + H2O  (cytosol)
   Genes: NP_743331.1 or NP_743935.1 or NP_743941.1

99. DTDP-4-dehydrorhamnose 3,5-epimerase, EC 5.1.3.13
   DTDP-4-dehydro-6-deoxy-D-glucose => DTDP-4-dehydro-6-deoxy-L-mannose  (cytosol)
   Genes: NP_742432.1 or NP_743938.1

100. DTDP-4-dehydrorhamnose reductase, EC 1.1.1.133
   DTDP-4-dehydro-6-deoxy-L-mannose + H+ + NADPH => DTDP-L-rhamnose + NADP+  (cytosol)
   Genes: NP_742664.1 or NP_743940.1

101. UTP-glucose-1-phosphate uridylyltransferase (irreversible), EC 2.7.7.9
   D-Glucose 1-phosphate + H+ + UTP => Diphosphate + UDPglucose  (cytosol)
   Genes: NP_742887.1 or NP_745951.1

102. UDPglucose 6-dehydrogenase, EC 1.1.1.22
   H2O + 2 NAD+ + UDPglucose => 3 H+ + 2 NADH + UDP-D-glucuronate  (cytosol)
   Genes: NP_743448.1 or NP_745070.1

103. Glutamine-fructose-6-phosphate transaminase, EC 2.6.1.16
   D-Fructose 6-phosphate + L-Glutamine => D-Glucosamine 6-phosphate + L-Glutamate  (cytosol)
   Genes: NP_747509.1

104. Phosphoglucosamine mutase, EC 5.4.2.10
   D-Glucosamine 1-phosphate <=> D-Glucosamine 6-phosphate  (cytosol)
   Genes: NP_745715.1 or NP_746824.1

105. Glutamate racemase, EC 5.1.1.3
   D-Glutamate <=> L-Glutamate  (cytosol)
   Genes: NP_742897.1

106. Myo-inositol 1-phosphatase, EC 3.1.3.25
   H2O + 1D-myo-Inositol 1-phosphate => Myo-Inositol + Phosphate  (cytosol)
   Genes: NP_742999.1 or NP_745301.1

107. Undecaprenyl-diphosphatase
   H2O + Undecaprenyl diphosphate => H+ + Phosphate + Undecaprenyl phosphate  (cytosol)
   Genes: NP_745006.1

108. Undecaprenyl phosphate 4-amino-4-deoxy L-arabinose synthase
   Undecaprenyl phosphate + Uridine 5''-diphospho-{beta}-4-deoxy-4-amino-L-arabinose => Undecaprenyl phosphate-4-amino-4-deoxy-L-arabinose + UDP  (cytosol)
   Genes: NP_742204.1 or NP_742376.1

109. GDP-mannose phyrophosphatase, EC 3.6.1.21
   GDP-D-mannose + H2O => GMP + 2 H+ + D-Mannose 1-phosphate  (cytosol)

110. Mannose-1-phosphate guanylyltransferase (GDP), EC 2.7.7.22
   GDP + H+ + D-Mannose 1-phosphate => GDP-D-mannose + Phosphate  (cytosol)
   Genes: NP_742572.1 or NP_743437.1

Subsystem: Cell Envelope Biosynthesis